One subsystem of Polaromonas sp. JS666 (ModelSEED/ProjectNotebooks), a genome-scale metabolic model of Polaromonas sp. JS666: 5 reactions and 8 genes.
The model file names no subsystems; reactions are grouped by the subsystem or pathway that their identifiers have in BiGG, VMH, KEGG or MetaCyc, so a group may be only a fragment of its pathway.

reaction | equation | compartment | EC | gene rule | PMID
ATP:D-tagatose-6-phosphate 1-phosphotransferase | ATP + D-Tagatose 6-phosphate <-> D-Tagatose 1,6-biphosphate + ADP | cytosol | 2.7.1.11, 2.7.1.144, 2.7.1.56 | peg_5344 | -
D-Galactonate hydro-lyase | D-Galactonate -> H2O + 2-Dehydro-3-deoxy-D-galactonate | cytosol | 4.2.1.6 | peg_1016 | -
ATP:2-dehydro-3-deoxy-galactonokinase | 2-Dehydro-3-deoxy-D-galactonate + ATP <-> 2-Dehydro-3-deoxy-D-galactonate 6-phosphate + ADP | cytosol | 2.7.1.178, 2.7.1.58 | peg_2456 | -
2-Dehydro-3-deoxy-D-galactonate-6-phosphate | 2-Dehydro-3-deoxy-D-galactonate 6-phosphate <-> Pyruvate + Glyceraldehyde3-phosphate | cytosol | 4.1.2.21, 4.1.2.55 | peg_2455 | -
UDPglucose 4-epimerase | UDP-glucose <-> UDP-galactose | cytosol | 5.1.3.2 | peg_2354 or peg_2712 or peg_587 or peg_2329 | -

Genes: peg_2455, peg_5344, peg_1016, peg_2354, peg_2712, peg_587, peg_2329, peg_2456

Subsystem: Galactose metabolism